beta-Alanine metabolism in Faecalimonas nexilis
Subsystem of 29361.0 (lanl/friendlyNets), a genome-scale metabolic model of Faecalimonas nexilis. It holds 3 reactions and 5 genes.
The model file names no subsystems; reactions are grouped by the subsystem or pathway that their identifiers have in BiGG, VMH, KEGG or MetaCyc, so a group may be only a fragment of its pathway.

1. L-aspartate 1-carboxy-lyase (beta-alanine-forming), EC 4.1.1.11, 4.1.1.15
   L-Aspartate + H+ -> beta-Alanine + CO2  (cytosol)
   Genes: MCC3676657.1

2. 3-aminopropanal:NAD+ oxidoreductase, EC 1.2.1.-, 1.2.1.19, 1.2.1.3
   NADH + 2 H+ + beta-Alanine <-> 3-Aminopropanal + H2O + NAD  (cytosol)
   Genes: MCC3678588.1 or MCC3677938.1 or MCC3678912.1

3. (R)-Pantoate:beta-alanine ligase (AMP-forming), EC 6.3.2.1
   ATP + beta-Alanine + Pantoate -> PPi + AMP + 2 H+ + PAN  (cytosol)
   Genes: MCC3676656.1